One subsystem of AGORA2 Bacillus subtilis subsp subtilis str BAB 1, a genome-scale metabolic model of Bacillus subtilis subsp subtilis str BAB 1, version 2.01: 4 reactions and 4 genes.

1. Adenine Phosphoribosyltransferase, EC 2.4.2.7, 2.4.2.8
   Adenine + 5-Phospho-alpha-D-ribose 1-diphosphate → AMP + Diphosphate  (cytosol)
   Genes: I653_RS12940
   Rhea 16612; KEGG R00190; MetaNetX MNXR95482

2. Guanine Phosphoribosyltransferase, EC 2.4.2.22, 2.4.2.7, 2.4.2.8
   Guanine + 5-Phospho-alpha-D-ribose 1-diphosphate → GMP + Diphosphate  (cytosol)
   Genes: I653_RS00405
   Rhea 25427; KEGG R01229; MetaNetX MNXR100409

3. Hypoxanthine Phosphoribosyltransferase (Hypoxanthine), EC 2.4.2.8
   Hypoxanthine + 5-Phospho-alpha-D-ribose 1-diphosphate → IMP + Diphosphate  (cytosol)
   Genes: I653_RS00405
   Rhea 17976; KEGG R01132; MetaNetX MNXR100752

4. uracil phosphoribosyltransferase, EC 2.4.2.9
   5-Phospho-alpha-D-ribose 1-diphosphate + uracil → Diphosphate + UMP  (cytosol)
   Genes: I653_RS08020 and (I653_RS17830 or I653_RS08020)
   KEGG R00966; MetaNetX MNXR105142

Subsystem: Nucleotide salvage pathway